One subsystem of AGORA2 Streptococcus mutans TCI 278, a genome-scale metabolic model of Streptococcus mutans TCI 278, version 2.01: 9 reactions and 16 genes.

reaction | equation | compartment | EC | gene rule | PMID
2-Hydroxybutyrate:NAD+ Oxidoreductase | 2-Hydroxybutyrate + Nicotinamide adenine dinucleotide <-> 2-Oxobutanoate + proton + Nicotinamide adenine dinucleotide - reduced | cytosol | 1.1.1.27 | KC5_RS0104915 or I6L88_RS03870 | -
2-Oxobutanoate formate lyase | 2-Oxobutanoate + Coenzyme A -> Formate + Propanoyl-CoA | cytosol | 2.3.1.54 | KC5_RS0102115 or KC5_RS0101700 | -
Phosphate acetyltransferase | hydrogenphosphate + Propanoyl-CoA -> Coenzyme A + Propanoyl phosphate | cytosol | 2.3.1.8 | KC5_RS0104575 or WP_002265025.1 | -
Propionate kinase | ADP + Propanoyl phosphate <-> ATP + Propionate | cytosol | 2.7.2.1 | I6L88_RS00060 or WP_002263147.1 or KC5_RS0105740 or KC5_RS0108555 | -
S 2 Methyl 3 oxopropanoyl CoA pyruvate carboxyltransferase | (S)-methylmalonyl-CoA(5-) + Pyruvate <-> Oxaloacetate + Propanoyl-CoA | cytosol | - | KC5_RS0103755 or WP_002277671.1 | -
Malonyl CoA pyruvate carboxytransferase | Malonyl-CoA + Pyruvate <-> Acetyl-CoA + Oxaloacetate | cytosol | - | WP_002277671.1 or KC5_RS0103755 | -
Acetoacetyl Coenzyme A:Acetate Coa-Transferase | Acetoacetate + ATP + Coenzyme A -> Acetoacetyl-CoA + AMP + Diphosphate | cytosol | 6.2.1.16 | unknown gene and KC5_RS0105940 | -
ATP:branched-chain-fatty-acid 1-phosphotransferase | ATP + proton + Isobutyrate, 2-Methylpropanoate <-> 2-Methylpropanoyl phosphate + ADP | cytosol | - | WP_002266870.1 | -
3-Oxopropanoate:NADP+ oxidoreductase (decarboxylating, CoA-acetylating) | Coenzyme A + 3-oxopropanoate + Nicotinamide adenine dinucleotide phosphate <-> proton + Malonyl-CoA + Nicotinamide adenine dinucleotide phosphate - reduced | cytosol | - | I6L88_RS04405 or KC5_RS0104325 | -

Genes: KC5_RS0104915, I6L88_RS03870, KC5_RS0105940, WP_002266870.1, WP_002277671.1, KC5_RS0103755, I6L88_RS04405, KC5_RS0104325, KC5_RS0102115, KC5_RS0101700, I6L88_RS00060, WP_002263147.1, KC5_RS0105740, KC5_RS0108555, KC5_RS0104575, WP_002265025.1

Subsystem: Propanoate metabolism